SRR9220135.asm1 (Gibbons-Lab/2021_microbiome_course_data): Lysine degradation
Organism: an organism or community that the file does not name
3 reactions and 4 genes.
The model file names no subsystems; reactions are grouped by the subsystem or pathway that their identifiers have in BiGG, VMH, KEGG or MetaCyc, so a group may be only a fragment of its pathway.

reaction | equation | compartment | EC | gene rule | PMID
BUTCT2 | Acetoacetate + Butanoyl-CoA → Acetoacetyl-CoA + Butyrate (n-C4:0) | cytosol | - | k141_106_31 and k141_106_32 | -
GCDH | Glutaryl-CoA mitochondria ⇌ Crotonoyl-CoA + CO2 + H+ | cytosol | - | k141_273_80 | -
OGDE1 | 2 Oxoadipate + Lipoamide + H+ → S-Glutaryldihydrolipoamide + CO2 | cytosol | - | k141_214_29 | -

Genes: k141_106_31, k141_106_32, k141_273_80, k141_214_29